Drug metabolism - cytochrome P450 in Gardnerella pickettii JCP8017B
Subsystem of 1261063.4 (emmamglass/bacterialvaginosis_interactions), a genome-scale metabolic model of Gardnerella pickettii JCP8017B. It holds 4 reactions and 2 genes.
The model file names no subsystems; reactions are grouped by the subsystem or pathway that their identifiers have in BiGG, VMH, KEGG or MetaCyc, so a group may be only a fragment of its pathway.
The model names genes by KEGG entries, such as abs:AZOBR_p1130155. These are probably homologs, not this organism's own genes.

1. 4-Glutathionyl Cyclophosphamide Hydrolase, EC 2.5.1.18
   Aldophosphamide + GSH <=> 4-Glutathionyl cyclophosphamide + H2O  (cytosol)
   Genes: abs:AZOBR_p1130155

2. 2-phenyl-1,3-propanediol monocarbamate:NAD+ oxidoreductase, EC 1.1.1.1
   2-Phenyl-1,3-propanediol monocarbamate + NAD <=> 3-Carbamoyl-2-phenylpropionaldehyde + NADH + H+  (cytosol)
   Genes: gvg:HMPREF0421_20841

3. 4-hydroxy-5-phenyltetrahydro-1,3-oxazin-2-one:NAD+ oxidoreductase, EC 1.1.1.1
   4-Hydroxy-5-phenyltetrahydro-1,3-oxazin-2-one + NAD => 5-Phenyl-1,3-oxazinane-2,4-dione + NADH + H+  (cytosol)
   Genes: gvg:HMPREF0421_20841

4. alcophosphamide:NAD+ oxidoreductase, EC 1.1.1.1
   NADH + H+ + Aldophosphamide <=> Alcophosphamide + NAD  (cytosol)
   Genes: gvg:HMPREF0421_20841